# Cardiolipin Biosynthesis CL(8:0/17:0/18:0/20:0) (SMP0664524)

Organism: Rattus norvegicus
Category: Metabolite Pathway / Metabolic
Propagated by homology from SMP0224014

## Description
Cardiolipin (CL) is an important component of the inner mitochondrial membrane where it constitutes about 20% of the total lipid composition. It is essential for the optimal function of numerous enzymes that are involved in mitochondrial energy metabolism (Wikipedia). Cardiolipin biosynthesis occurs mainly in the mitochondria, but there also exists an alternative synthesis route for CDP-diacylglycerol that takes place in the endoplasmic reticulum. This second route may supplement this pathway. All membrane-localized enzymes are coloured dark green in the image. First, dihydroxyacetone phosphate (or glycerone phosphate) from glycolysis is used by the cytosolic enzyme glycerol-3-phosphate dehydrogenase [NAD(+)] to synthesize sn-glycerol 3-phosphate. Second, the mitochondrial outer membrane enzyme glycerol-3-phosphate acyltransferase esterifies an acyl-group to the sn-1 position of sn-glycerol 3-phosphate to form 1-acyl-sn-glycerol 3-phosphate (lysophosphatidic acid or LPA). Third, the enzyme 1-acyl-sn-glycerol-3-phosphate acyltransferase converts LPA into phosphatidic acid (PA or 1,2-diacyl-sn-glycerol 3-phosphate) by esterifying an acyl-group to the sn-2 position of the glycerol backbone. PA is then transferred to the inner mitochondrial membrane to continue cardiolipin synthesis. Fourth, magnesium-dependent phosphatidate cytidylyltransferase catalyzes the conversion of PA into CDP-diacylglycerol. Fifth, CDP-diacylglycerol--glycerol-3-phosphate 3-phosphatidyltransferase synthesizes phosphatidylglycerophosphate (PGP). Sixth, phosphatidylglycerophosphatase and protein-tyrosine phosphatase dephosphorylates PGP to form phosphatidylglycerol (PG). Last, cardiolipin synthase catalyzes the synthesis of cardiolipin by transferring a phosphatidyl group from a second CDP-diacylglycerol to PG. It requires a divalent metal cation cofactor.

## References
PMID 15057822, PMID 22673903, PMID 15489334, PMID 15632090